aromatic biogenic amine degradation (bacteria) in an organism or community that the file does not name
Subsystem of GCA_029023865.1 (dienerlab/2026_strain_course), a genome-scale metabolic model of an organism or community that the file does not name. It holds 43 reactions and 2 genes.

- H2O + NADP + 2,5-Dioxopentanoate <-> 2 H+ + NADPH + 2-Oxoglutarate in the cytosol. 2,5-dioxopentanoate:NADP+ 5-oxidoreductase (EC 1.2.1.3), encoded by CP118969_1_2380. KEGG R00264; MetaNetX MNXR106443.
- H2O + NAD + Acetaldehyde -> 2 H+ + NADH + Acetate in the cytosol. Acetaldehyde:NAD+ oxidoreductase (EC 1.2.1.3), encoded by CP118969_1_2380. KEGG R00710; MetaNetX MNXR95749.
- 2 H+ + NADH + beta-Alanine <-> H2O + NAD + 3-Aminopropanal in the cytosol. 3-aminopropanal:NAD+ oxidoreductase (EC 1.2.1.3), encoded by CP118969_1_2380. KEGG R00904; MetaNetX MNXR95748.
- H2O + NAD + D-Glyceraldehyde -> 2 H+ + NADH + Glycerate in the cytosol. D-Glyceraldehyde:NAD+ oxidoreductase (EC 1.2.1.3), encoded by CP118969_1_2380. KEGG R01752; MetaNetX MNXR100310.
- H2O + NADP + 4-Aminobutanal -> 2 H+ + NADPH + GABA in the cytosol. 4-Aminobutyraldehyde:NAD+ oxidoreductase (EC 1.2.1.3), encoded by CP118969_1_2380. KEGG R01986; MetaNetX MNXR94991.
- H2O + O2 + Tryptamine -> NH3 + H2O2 + Indoleacetaldehyde in the cytosol. Tryptamine:oxygen oxidoreductase(deaminating)(flavin-containing) (EC 1.4.3.4), encoded by CP118969_1_1601. KEGG R02173; MetaNetX MNXR104952.
- H2O + NAD + Indoleacetaldehyde <-> 2 H+ + NADH + Indoleacetate in the cytosol. Indole-3-acetaldehyde:NAD+ oxidoreductase (EC 1.2.1.3), encoded by CP118969_1_2380. KEGG R02678; MetaNetX MNXR95744.
- H2O + O2 + Tyramine -> NH3 + H2O2 + 4-Hydroxyphenylacetaldehyde in the cytosol. Tyramine:oxygen oxidoreductase(deaminating)(flavin-containing) (EC 1.4.3.4), encoded by CP118969_1_1601. KEGG R02382; MetaNetX MNXR104996.
- H2O + O2 + Aminoacetone -> NH3 + H2O2 + 2-Oxopropanal in the cytosol. Aminoacetone:oxygen oxidoreductase(deaminating)(flavin-containing) (EC 1.4.3.4), encoded by CP118969_1_1601. KEGG R02529; MetaNetX MNXR95149.
- H2O + NAD + 2-Oxopropanal -> 2 H+ + Pyruvate + NADH in the cytosol. ALDEHYDE DEHYDROGENASE (EC 1.2.1.3), encoded by CP118969_1_2380.
- H2O + O2 + Arterenol -> NH3 + H2O2 + 3,4-Dihydroxymandelaldehyde in the cytosol. 4-[(1R)-2-Amino-1-hydroxyethyl]-1,2-benzenediol:oxygen oxidoreductase(deaminating)(flavin-containing) (EC 1.4.3.4), encoded by CP118969_1_1601. KEGG R02532; MetaNetX MNXR94988.
- H2O + NAD + 3,4-Dihydroxymandelaldehyde <-> 2 H+ + NADH + Dihydroxymandelic acid in the cytosol. 3,4-Dihydroxymandelaldehyde:NAD+ oxidoreductase (EC 1.2.1.3), encoded by CP118969_1_2380. KEGG R04882; MetaNetX MNXR109188.
- H2O + NAD + 4-Aminobutanal -> 2 H+ + NADH + GABA in the cytosol. 4-aminobutanal:NAD+ 1-oxidoreductase (EC 1.2.1.3), encoded by CP118969_1_2380. KEGG R02549; MetaNetX MNXR95191.
- H2O + O2 + Phenethylamine -> NH3 + H2O2 + alpha-Tolualdehyde in the cytosol. Phenethylamine:oxygen oxidoreductase (deaminating) (EC 1.4.3.4), encoded by CP118969_1_1601. KEGG R02613; MetaNetX MNXR102461.
- H2O + O2 + Serotonin -> NH3 + H2O2 + 5-Hydroxyindoleacetaldehyde in the cytosol. 5-Hydroxytryptamine:oxygen oxidoreductase(deaminating)(flavin-containing) (EC 1.4.3.4), encoded by CP118969_1_1601. KEGG R02908; MetaNetX MNXR95082.
- H2O + NAD + 5-Hydroxyindoleacetaldehyde <-> 2 H+ + NADH + 5-Hydroxyindoleacetate in the cytosol. 5-Hydroxyindoleacetaldehyde:NAD+ oxidoreductase (EC 1.2.1.3), encoded by CP118969_1_2380. KEGG R04903; MetaNetX MNXR109205.
- H2O + O2 + L-Adrenaline -> H2O2 + Methanamine + 3,4-Dihydroxymandelaldehyde in the cytosol. 4-[(1R)-1-Hydroxy-2-(methylamino)ethyl]-1,2-benzenediol:oxygen oxidoreductase(deaminating)(flavin-containing) (EC 1.4.3.4), encoded by CP118969_1_1601. KEGG R02919; MetaNetX MNXR107825.
- H2O + NAD + 2-Propyn-1-al <-> 2 H+ + NADH + Propynoate in the cytosol. 2-Propyn-1-al:NAD+ oxidoreductase (EC 1.2.1.3), encoded by CP118969_1_2380. KEGG R02940; MetaNetX MNXR107839.
- 2 H2O + NAD + Glucurone -> 3 H+ + NADH + D-Glucarate in the cytosol. D-Glucuronolactone:NAD+ oxidoreductase (EC 1.2.1.3), encoded by CP118969_1_2380. KEGG R02957; MetaNetX MNXR95753.
- H2O + NAD + 4-Trimethylammoniobutanal <-> 2 H+ + NADH + gamma-butyrobetaine in the cytosol. 4-Trimethylammoniobutanal:NAD+ 1-oxidoreductase (EC 1.2.1.3), encoded by CP118969_1_2380. KEGG R03283; MetaNetX MNXR108074.
- H2O + NAD + 3-Oxo-2-methylpropanoate <-> 2 H+ + NADH + Methylmalonate in the cytosol. (S)-Methylmalonate semialdehyde:NAD+ oxidoreductase (EC 1.2.1.3), encoded by CP118969_1_2380.
- H2O + O2 + N-Acetylputrescine -> NH3 + H2O2 + N4-Acetylaminobutanal in the cytosol. N-Acetylputrescine:oxygen oxidoreductase(deaminating)(flavin-containing) (EC 1.4.3.4), encoded by CP118969_1_1601. KEGG R04025; MetaNetX MNXR95900.
- H2O + NAD + N4-Acetylaminobutanal <-> 2 H+ + NADH + 4-Acetamidobutanoate in the cytosol. N4-Acetylaminobutanal:NAD+ oxidoreductase (EC 1.2.1.3), encoded by CP118969_1_2380. KEGG R05050; MetaNetX MNXR101805.
- H2O + NAD + Imidazole acetaldehyde <-> 2 H+ + NADH + 4-Imidazoleacetate in the cytosol. Imidazole acetaldehyde:NAD+ oxidoreductase (EC 1.2.1.3), encoded by CP118969_1_2380. KEGG R04065; MetaNetX MNXR95745.
- H2O + O2 + Dopamine -> NH3 + H2O2 + Protocatechuatealdehyde in the cytosol. 4-(2-Aminoethyl)-1,2-benzenediol:oxygen oxidoreductase(deaminating)(flavin-containing) (EC 1.4.3.4), encoded by CP118969_1_1601. KEGG R04300; MetaNetX MNXR94989.
- H2O + NAD + Protocatechuatealdehyde <-> 2 H+ + NADH + Homoprotocatechuate in the cytosol. 3,4-Dihydroxyphenylacetaldehyde:NAD+ oxidoreductase (EC 1.2.1.3), encoded by CP118969_1_2380. KEGG R03300; MetaNetX MNXR94831.
- H2O + NAD + 3alpha,7alpha-Dihydroxy-5beta-cholestan-26-al <-> 2 H+ + NADH + 3alpha,7alpha-Dihydroxy-5beta-cholestanate in the cytosol. 3alpha,7alpha-Dihydroxy-5beta-cholestan-26-al:NAD+ oxidoreductase (EC 1.2.1.3), encoded by CP118969_1_2380. KEGG R04506; MetaNetX MNXR108934.
- H2O + O2 + 3-Methylhistamine -> NH3 + H2O2 + Methylimidazoleacetaldehyde in the cytosol. N-Methylhistamine:oxygen oxidoreductase (deaminating) (copper-containing) (EC 1.4.3.4), encoded by CP118969_1_1601. KEGG R04674; MetaNetX MNXR109037.
- H2O + O2 + 3-Methoxytyramine -> NH3 + H2O2 + 3-Methoxy-4-hydroxyphenylacetaldehyde in the cytosol. 3-Methoxytyramine:oxygen oxidoreductase (deaminating) (copper-containing) (EC 1.4.3.4), encoded by CP118969_1_1601. KEGG R04890; MetaNetX MNXR94931.
- H2O + O2 + L-Normetanephrine -> NH3 + H2O2 + 3-Methoxy-4-hydroxyphenylglycolaldehyde in the cytosol. L-Normetanephrine:oxygen oxidoreductase (deaminating) (copper-containing) (EC 1.4.3.4), encoded by CP118969_1_1601. KEGG R04893; MetaNetX MNXR109198.
- H2O + NAD + 3-Methoxy-4-hydroxyphenylglycolaldehyde <-> 2 H+ + NADH + Vanillylmandelic acid in the cytosol. 3-Methoxy-4-hydroxyphenylglycolaldehyde:NAD+ oxidoreductase (EC 1.2.1.3), encoded by CP118969_1_2380. KEGG R04891; MetaNetX MNXR109196.
- H2O + O2 + L-Metanephrine -> H2O2 + Methanamine + 3-Methoxy-4-hydroxyphenylglycolaldehyde in the cytosol. L-Metanephrine:oxygen oxidoreductase (deaminating) (flavin-containing) (EC 1.4.3.4), encoded by CP118969_1_1601. KEGG R04894; MetaNetX MNXR109199.
- O2 + 3-Hydroxykynurenamine -> NH3 + H2O2 + Quinoline-4,8-diol in the cytosol. 3-Hydroxykynurenamine:oxygen oxidoreductase(deaminating)(flavin-containing) (EC 1.4.3.4), encoded by CP118969_1_1601. KEGG R04907; MetaNetX MNXR94907.
- O2 + 5-Hydroxykynurenamine -> NH3 + H2O2 + Quinoline-4,6-diol in the cytosol. 5-Hydroxykynurenamine:oxygen oxidoreductase(deaminating)(flavin-containing) (EC 1.4.3.4), encoded by CP118969_1_1601.
- H2O + NAD + 2-Chloroethanal <-> 2 H+ + NADH + Chloroacetic acid in the cytosol. Chloroacetaldehyde:NAD+ oxidoreductase (EC 1.2.1.3), encoded by CP118969_1_2380. KEGG R05286; MetaNetX MNXR109457.
- H2O + NAD + Perillaldehyde <-> 2 H+ + NADH + Perillic acid in the cytosol. Aldehyde:NAD+ oxidoreductase (EC 1.2.1.3), encoded by CP118969_1_2380. KEGG R06366; MetaNetX MNXR110183.
- H2O + NAD + octanal <-> 2 H+ + NADH + octanoate in the cytosol. 1-octanal dehydrogenase (NAD+) (EC 1.2.1.3), encoded by CP118969_1_2380. MetaNetX MNXR95760.
- H2O + NAD + 1-Octanal <-> 2 H+ + NADH + octanoate in the cytosol. fatty aldehyde dehydrogenase (EC 1.2.1.3), encoded by CP118969_1_2380.
- H2O + O2 + Didemethylcitalopram -> NH3 + H2O2 + Citalopram aldehyde in the cytosol. didemethylcitalopram:oxygen oxidoreductase(deaminating)(flavin-containing) (EC 1.4.3.4), encoded by CP118969_1_1601. KEGG R08348; MetaNetX MNXR97217.
- H2O + O2 + Citalopram -> H2O2 + Citalopram aldehyde + (CH3)2NH in the cytosol. Citalopram:oxygen oxidoreductase(deaminating)(flavin-containing) (EC 1.4.3.4), encoded by CP118969_1_1601. KEGG R08346; MetaNetX MNXR111897.
- H2O + O2 + Demethylcitalopram -> H2O2 + Methanamine + Citalopram aldehyde in the cytosol. Demethylcitalopram:oxygen oxidoreductase(deaminating)(flavin-containing) (EC 1.4.3.4), encoded by CP118969_1_1601. KEGG R08347; MetaNetX MNXR111898.
- H2O + NADP + Acetaldehyde -> 2 H+ + NADPH + Acetate in the cytosol. aldehyde dehydrogenase, putative / antiquitin, putative (EC 1.2.1.3), encoded by CP118969_1_2380.
- H2O + NAD + 3-Butyn-1-al <-> 2 H+ + NADH + 3-Butynoate in the cytosol. 3-Butyn-1-al:NAD+ oxidoreductase (EC 1.2.1.3), encoded by CP118969_1_2380.